One subsystem of AGORA2 Streptococcus agalactiae STIR CD 22, a genome-scale metabolic model of Streptococcus agalactiae STIR CD 22, version 2.01: 7 reactions and 14 genes.

reaction | equation | compartment | EC | gene rule | PMID
(2E,6E)-farnesyl-diphosphate diphosphate-lyase(alpha-farnesene-forming) | Farnesyl diphosphate <=> alpha-Farnesene + Diphosphate | cytosol | - | SAG0126_RS112170 or WP_001269902.1 | -
Hydroxymethylglutaryl CoA reductase (ir) | 2 H+ + Hydroxymethylglutaryl-CoA + 2 NADH => CoA + (R)-mevalonate + 2 NAD+ | cytosol | 1.1.1.88 | SAG0126_RS111860 | -
Mevalonate Kinase (ATP) Cytosol | ATP + (R)-mevalonate => (R)-5-phosphonatomevalonate(3-) + ADP + H+ | cytosol | - | (WP_000659719.1 or SAG0126_RS111905) or (SAG0126_RS119135 or WP_000164273.1) | -
Phosphomevalonate Kinase, Cytosol | (R)-5-phosphonatomevalonate(3-) + ATP => (R)-5-Diphosphomevalonate + ADP | cytosol | - | SAG0126_RS111895 or WP_000241520.1 | -
Diphosphomevalonate Decarboxylase, Cytosol | (R)-5-Diphosphomevalonate + ATP => ADP + CO2 + Isopentenyl diphosphate + phosphate | cytosol | - | SAG0126_RS111900 or WP_000348826.1 | -
Isopentenyl-Diphosphate D-Isomerase | Isopentenyl diphosphate <=> Dimethylallyl diphosphate | cytosol | 5.3.3.2 | SAG0126_RS111890 | -
Hydroxymethylglutaryl CoA synthase | CoA + H+ + Hydroxymethylglutaryl-CoA <=> Acetoacetyl-CoA + Acetyl-CoA + H2O | cytosol | 2.3.3.10 | WP_001244949.1 or SAG0126_RS111855 | -

Subsystem: Squalene and cholesterol synthesis